Phosphatidylethanolamine Biosynthesis PE(20:3(8Z,11Z,14Z)/20:0) (SMP0015531, PW016403)

Organism: Homo sapiens
Category: Metabolite Pathway / Metabolic

Description:
Phosphatidylethanolamines (PE) are a class of phospholipids that incorporate a phosphoric acid headgroup into a diacylglycerol backbone. They are the second most abundant phospholipid in eukaryotic cell membranes, and contrary to phosphatidylcholine, it is concentrated with phosphatidylserine in the cell membrane's inner leaflet. In Homo sapiens, there exist two phosphatidylethanolamine biosynthesis pathways. In the visualization, all enzymes that are dark green in colour are membrane-localized. The first pathway synthesizes phosphatidylethanolamine from ethanolamine via the Kennedy pathway. First, the cytosol-localized enzyme choline/ethanolamine kinase catalyzes the conversion of choline into phosphocholine. Second, choline-phosphate cytidylyltransferase, localized to the endoplasmic reticulum membrane, catalyzes the conversion of phosphocholine to CDP-choline. Last, choline/ethanolaminephosphotransferase catalyzes phosphatidylcholine biosynthesis from CDP-choline. It requires either magnesium or manganese ions as cofactors. Phosphatidylethanolamine is also synthesized from phosphatidylserine at the mitochondrial inner membrane by phosphatidylserine decarboxylase. Phosphatidylserine, itself, is synthesized using a base-exchange reaction with phosphatidylcholine. This reaction is catalyzed by phosphatidylserine synthase which is located in the endoplasmic reticulum membrane.

Reactions:
1. PC(20:3(8Z,11Z,14Z)/20:0) + L-Serine => Choline + PS(20:3(8Z,11Z,14Z)/20:0); enzyme: Phosphatidylserine synthase 1 (PTDSS1); EC 2.7.8.-
2. PS(20:3(8Z,11Z,14Z)/20:0) => PE(20:3(8Z,11Z,14Z)/20:0) + Carbon dioxide; enzyme: Phosphatidylserine decarboxylase proenzyme (PISD)
3. Ethanolamine + Adenosine triphosphate => Adenosine diphosphate + Hydrogen Ion + O-Phosphoethanolamine; enzyme: Choline kinase alpha (CHKA); EC 2.7.1.82
4. Cytidine triphosphate + O-Phosphoethanolamine => CDP-Ethanolamine + Pyrophosphate; enzyme: Ethanolamine-phosphate cytidylyltransferase (PCYT2); EC 2.7.7.14
5. CDP-Ethanolamine + DG(20:3(8Z,11Z,14Z)/20:0/0:0) => Cytidine monophosphate + PE(20:3(8Z,11Z,14Z)/20:0); enzyme: Choline/ethanolaminephosphotransferase 1 (CEPT1)

Linked pathways:
Phosphatidylcholine Biosynthesis via PC(20:3(8Z,11Z,14Z)/20:0)

Proteins:
Phosphatidylserine synthase 1 (PTDSS1, P48651); Phosphatidylserine decarboxylase proenzyme (PISD, Q9UG56); Ethanolamine-phosphate cytidylyltransferase (PCYT2, Q99447); Choline/ethanolaminephosphotransferase 1 (CEPT1, Q9Y6K0); Choline kinase alpha (CHKA, P35790)

Metabolites:
Adenosine diphosphate; Adenosine triphosphate; CDP-Ethanolamine; Carbon dioxide; Choline; Cytidine monophosphate; Cytidine triphosphate; DG(20:3(8Z,11Z,14Z)/20:0/0:0); Ethanolamine; Hydrogen Ion; L-Serine; O-Phosphoethanolamine; PC(20:3(8Z,11Z,14Z)/20:0); PE(20:3(8Z,11Z,14Z)/20:0); PS(20:3(8Z,11Z,14Z)/20:0); Pyrophosphate

References:
PMID 22791820, PMID 10893425, PMID 19915674, PMID 1618328, PMID 16554811, PMID 15489334, PMID 9083101, PMID 14702039